One subsystem of SRR9274744.asm1 (Gibbons-Lab/2021_microbiome_course_data), a genome-scale metabolic model of an organism or community that the file does not name: 143 reactions and 89 genes.
The model file names no subsystems; reactions are grouped by the subsystem or pathway that their identifiers have in BiGG, VMH, KEGG or MetaCyc, so a group may be only a fragment of its pathway.

- 2-Phosphoglycolate [extracellular space] + H+ [extracellular space] <-> 2-Phosphoglycolate [cytosol] + H+ [cytosol]. 2 Phosphoglycolate transport inout via proton symport, no gene assigned. MetaNetX MNXR94822.
- 3 AMP [extracellular space] + H+ [extracellular space] -> 3 AMP [cytosol] + H+ [cytosol]. 3  AMP transport inout via proton symport, no gene assigned. MetaNetX MNXR94856.
- 3 CMP [extracellular space] + H+ [extracellular space] -> 3 CMP [cytosol] + H+ [cytosol]. 3  CMP transport in via proton symport, no gene assigned. MetaNetX MNXR94860.
- 3 methylbutanoic acid [cytosol] + H+ [cytosol] <-> 3 methylbutanoic acid [extracellular space] + H+ [extracellular space]. 3 methylbutanoic acid transport H symport, no gene assigned.
- 3 UMP [extracellular space] + H+ [extracellular space] -> 3 UMP [cytosol] + H+ [cytosol]. 3  UMP transport in via proton symport, no gene assigned. MetaNetX MNXR94982.
- 4-Hydroxy-benzyl alcohol [extracellular space] <-> 4-Hydroxy-benzyl alcohol [cytosol]. MNXR68734, no gene assigned.
- Trans 4 Hydroxy L proline [extracellular space] <-> Trans 4 Hydroxy L proline [cytosol]. Trans-4-Hydroxy-L-proline transport (transport mechanism unknown - evidence from biolog data), no gene assigned.
- 5-Dehydro-D-gluconate [extracellular space] <-> 5-Dehydro-D-gluconate [cytosol]. 5-Dehydro-D-gluconate transport (transport mechanism unknown - evidence from biolog data), no gene assigned.
- L-Alanine [extracellular space] + ATP [cytosol] + H2O [cytosol] -> ADP [cytosol] + L-Alanine [cytosol] + H+ [cytosol] + Phosphate [cytosol]. L-alanine transport via ABC system, encoded by k141_37_8 or k141_61_91 or k141_63_29 or k141_86_89. MetaNetX MNXR95703.
- L-Arabinose [extracellular space] + H+ [extracellular space] -> L-Arabinose [cytosol] + H+ [cytosol]. L-arabinose transport via proton symport, encoded by k141_103_6 or k141_154_8. MetaNetX MNXR95936.
- L-Asparagine [extracellular space] + H+ [extracellular space] -> L-Asparagine [cytosol] + H+ [cytosol]. L asparagine reversible transport via proton symport, encoded by k141_79_95. MetaNetX MNXR96066.
- Arsenite [cytosol] <-> Arsenite [extracellular space]. Arsenite transport via diffusion (extracellular to cytoplasm), no gene assigned.
- L-Aspartate [extracellular space] + ATP [cytosol] + H2O [cytosol] -> ADP [cytosol] + L-Aspartate [cytosol] + H+ [cytosol] + Phosphate [cytosol]. L-aspartate transport via ABC system (EC 3.6.3.21), encoded by k141_61_91 or k141_63_29 or k141_86_89 or k141_8_37. Rhea 29039, 29040; MetaNetX MNXR96103.
- L-Aspartate [extracellular space] + H+ [extracellular space] -> L-Aspartate [cytosol] + H+ [cytosol]. L aspartate reversible transport via proton symport, encoded by k141_79_95. MetaNetX MNXR96106.
- ATP [cytosol] + Biotin [extracellular space] + H2O [cytosol] -> ADP [cytosol] + Biotin [cytosol] + H+ [cytosol] + Phosphate [cytosol]. Biotin ABC transporter, encoded by k141_22_32 and k141_79_54.
- ATP [cytosol] + Calcium [cytosol] + H2O [cytosol] -> ADP [cytosol] + Calcium [extracellular space] + H+ [cytosol] + Phosphate [cytosol]. Calcium efflux  via ABC system (EC 3.6.3.8), encoded by k141_10_16. Rhea 18105, 18106; MetaNetX MNXR96435.
- 2 Ferrocytochrome c C42H53FeN8O6S2 [cytosol] + Hydrogen peroxide [periplasm] -> 2 Ferricytochrome c C42H52FeN8O6S2 [cytosol] + 2 H2O [periplasm]. Cytochrome c peroxidase, no gene assigned.
- ATP [cytosol] + Cadmium [cytosol] + H2O [cytosol] -> ADP [cytosol] + Cadmium [extracellular space] + H+ [cytosol] + Phosphate [cytosol]. Cadmium transport out via ABC system (EC 3.6.3.3, 3.6.3.46), encoded by k141_119_14 or k141_22_5. Rhea 12132, 12133; MetaNetX MNXR96495.
- ATP [cytosol] + Choline sulfate [extracellular space] + H2O [cytosol] -> ADP [cytosol] + Choline sulfate [cytosol] + H+ [cytosol] + Phosphate [cytosol]. Choline sulfate transport in via ABC system, encoded by k141_155_21 or (k141_104_85 and k141_155_21). MetaNetX MNXR96706.
- ATP [cytosol] + L-Carnitine [extracellular space] + H2O [cytosol] -> ADP [cytosol] + L-Carnitine [cytosol] + H+ [cytosol] + Phosphate [cytosol]. L-carnitine transport via ABC system, encoded by k141_155_21 or (k141_104_85 and k141_155_21). Rhea 38719, 38720; MetaNetX MNXR96905.
- Chromate [cytosol] + H+ [extracellular space] -> Chromate [extracellular space] + H+ [cytosol]. Chromate transport out via proton antiport, encoded by k141_24_26. MetaNetX MNXR96913.
- ATP [cytosol] + L-Cysteine [extracellular space] + H2O [cytosol] -> ADP [cytosol] + L-Cysteine [cytosol] + H+ [cytosol] + Phosphate [cytosol]. L-cysteine transport via ABC system (EC 3.6.3.21), encoded by k141_61_91 or k141_63_29 or k141_86_89 or k141_8_37. Rhea 29783, 29784; MetaNetX MNXR97025.
- Chloride [extracellular space] <-> Chloride [cytosol]. Major Facilitator(MFS) TCDB:2.A.1.14.6, encoded by k141_24_50. Rhea 29823, 29824; MetaNetX MNXR96797.
- D-Alanine [extracellular space] + H+ [extracellular space] -> D-Alanine [cytosol] + H+ [cytosol]. D-alanine transport via proton symport, encoded by k141_135_33. Rhea 28903, 28904; MetaNetX MNXR97135.
- Dodecanoate (n-C12:0) [periplasm] + H+ [periplasm] -> Dodecanoate (n-C12:0) [cytosol] + H+ [cytosol]. Dodecanoate transport via proton symport, no gene assigned. MetaNetX MNXR97210.
- 5'-deoxyribose [cytosol] -> 5'-deoxyribose [extracellular space]. 5-Deoxy-D-ribose transport by diffusion, no gene assigned.
- H+ [extracellular space] + D-Serine [extracellular space] -> H+ [cytosol] + D-Serine [cytosol]. D-serine transport via proton symport, encoded by k141_135_33. MetaNetX MNXR97798.
- 1-deoxy-D-xylulose [extracellular space] <-> 1-deoxy-D-xylulose [periplasm]. 1-deoxy-d-xyluose transport, no gene assigned. Rhea 28446, 28447; MetaNetX MNXR97833.
- ATP [cytosol] + Fe2+ [extracellular space] + H2O [cytosol] -> ADP [cytosol] + Fe2+ [cytosol] + H+ [cytosol] + Phosphate [cytosol]. Iron (II) transport via ABC system, encoded by k141_108_12 or k141_79_121. MetaNetX MNXR99504.
- ATP [cytosol] + Iron (Fe3+) [extracellular space] + H2O [cytosol] -> ADP [cytosol] + Iron (Fe3+) [cytosol] + H+ [cytosol] + Phosphate [cytosol]. Iron (III) transport via ABC system (EC 3.6.3.30), encoded by k141_108_12 or k141_135_66 or k141_135_67 or k141_13_4 or k141_147_5 or (k141_108_12 and k141_135_66). Rhea 12332, 12333; MetaNetX MNXR99525.
- ATP [cytosol] + 2 Citrate [extracellular space] + Iron (Fe3+) [extracellular space] + H2O [cytosol] -> ADP [cytosol] + 2 Citrate [cytosol] + Iron (Fe3+) [cytosol] + H+ [cytosol] + Phosphate [cytosol]. Iron  III  dicitrate transport via ABC system, encoded by k141_108_13 or k141_135_67 or k141_25_17 or k141_79_14 or k141_79_34 or (k141_108_13 and k141_135_67) or (k141_108_13 and k141_25_17). MetaNetX MNXR99538.
- D-Fructose [periplasm] + H+ [periplasm] -> D-Fructose [cytosol] + H+ [cytosol]. D-fructose transport in via proton symport (periplasm), encoded by k141_41_123. MetaNetX MNXR99664.
- D Galactarate [extracellular space] + H+ [extracellular space] -> D Galactarate [cytosol] + H+ [cytosol]. Galactarate transport in via proton symport, encoded by k141_133_33. MetaNetX MNXR99962.
- ATP [cytosol] + Galactomannan(n=4 repeat units mannose, alpha-1,4 man) [extracellular space] + H2O [cytosol] -> ADP [cytosol] + Galactomannan(n=4 repeat units mannose, alpha-1,4 man) [cytosol] + H+ [cytosol] + Phosphate [cytosol]. Galactomannan transport via ABC system, encoded by k141_37_6. MetaNetX MNXR99989.
- ATP [cytosol] + Galactomannan(n=6 repeat units mannose, alpha-1,4 man) [extracellular space] + H2O [cytosol] -> ADP [cytosol] + Galactomannan(n=6 repeat units mannose, alpha-1,4 man) [cytosol] + H+ [cytosol] + Phosphate [cytosol]. Galactomannan transport via ABC system, encoded by k141_37_6. MetaNetX MNXR99994.
- Galactitol [extracellular space] + Phosphoenolpyruvate [cytosol] -> Galactitol 1-phosphate [cytosol] + Pyruvate [cytosol]. Galactitol transport via PEP:Pyr PTS, encoded by k141_133_31. MetaNetX MNXR100018.
- D-Galactose [extracellular space] + Phosphoenolpyruvate [cytosol] <-> D-Galactose 6-phosphate [cytosol] + Pyruvate [cytosol]. Galactose transport via PTS, no gene assigned.
- D-Galacturonate [extracellular space] + H+ [extracellular space] -> D-Galacturonate [cytosol] + H+ [cytosol]. D-galacturonate transport via proton symport, reversible, encoded by k141_133_33. MetaNetX MNXR100020.
- D-Galactose [extracellular space] + H+ [extracellular space] -> D-Galactose [cytosol] + H+ [cytosol]. D galactose transport in via proton symport, encoded by k141_103_6 or k141_83_96. Rhea 29019, 29020; MetaNetX MNXR100026.
- ATP [cytosol] + Glucomannan (n=4 repeat units, glc beta-1,4 man) [extracellular space] + H2O [cytosol] -> ADP [cytosol] + Glucomannan (n=4 repeat units, glc beta-1,4 man) [cytosol] + H+ [cytosol] + Phosphate [cytosol]. Glucomannan transport via ABC system, encoded by k141_37_6. MetaNetX MNXR100182.
- ATP [cytosol] + Glucomannan (n=6 repeat units, glc beta-1,4 man) [extracellular space] + H2O [cytosol] -> ADP [cytosol] + Glucomannan (n=6 repeat units, glc beta-1,4 man) [cytosol] + H+ [cytosol] + Phosphate [cytosol]. Glucomannan transport via ABC system, encoded by k141_37_6. MetaNetX MNXR100187.
- D-Glucuronate [extracellular space] + H+ [extracellular space] -> D-Glucuronate [cytosol] + H+ [cytosol]. D-glucuronate transport via proton symport, reversible, encoded by k141_133_33. Rhea 28955, 28956; MetaNetX MNXR100234.
- ATP [cytosol] + L-Glutamine [extracellular space] + H2O [cytosol] -> ADP [cytosol] + L-Glutamine [cytosol] + H+ [cytosol] + Phosphate [cytosol]. L-glutamine transport via ABC system (EC 3.6.3.21), encoded by k141_31_27 or k141_61_91 or k141_63_29 or k141_86_89 or k141_8_37. Rhea 29895, 29896; MetaNetX MNXR100258.
- ATP [cytosol] + Beta-1,3/1,4-glucan (Barley, n=6, Glc beta1->3,4 Glc) [extracellular space] + H2O [cytosol] -> ADP [cytosol] + Beta-1,3/1,4-glucan (Barley, n=6, Glc beta1->3,4 Glc) [cytosol] + H+ [cytosol] + Phosphate [cytosol]. Glucan transport via ATP transporter, no gene assigned. MetaNetX MNXR100279.
- ATP [cytosol] + Beta-1,3/1,4-glucan (Barley, n=4, Glc beta1->3,4 Glc) [extracellular space] + H2O [cytosol] -> ADP [cytosol] + Beta-1,3/1,4-glucan (Barley, n=4, Glc beta1->3,4 Glc) [cytosol] + H+ [cytosol] + Phosphate [cytosol]. Glucan transport via ATP transporter, no gene assigned. MetaNetX MNXR100280.
- ATP [cytosol] + L-Glutamate [extracellular space] + H2O [cytosol] -> ADP [cytosol] + L-Glutamate [cytosol] + H+ [cytosol] + Phosphate [cytosol]. L-glutamate transport via ABC system (EC 3.6.3.21), encoded by k141_61_57 or k141_61_91 or k141_63_29 or k141_86_89 or k141_8_37. Rhea 29035, 29036; MetaNetX MNXR100299.
- ATP [cytosol] + Glycine betaine [extracellular space] + H2O [cytosol] -> ADP [cytosol] + Glycine betaine [cytosol] + H+ [cytosol] + Phosphate [cytosol]. Glycine betaine transport via ABC system, encoded by k141_104_84 or k141_155_21 or (k141_104_85 and k141_155_21) or (k141_155_21 and k141_155_22) or (k141_104_86 and k141_155_21 and k141_155_22) or (k141_155_21 and k141_155_22 and k141_155_23) or (k141_155_21 and k141_155_22 and k141_78_15). Rhea 32783, 32784; MetaNetX MNXR100314.
- ATP [cytosol] + Glycine [periplasm] + H2O [cytosol] -> ADP [cytosol] + Glycine [cytosol] + H+ [cytosol] + Phosphate [cytosol]. Glycine transport via ABC system, encoded by k141_37_6. MetaNetX MNXR100367.
- ATP [cytosol] + Reduced glutathione [extracellular space] + H2O [cytosol] -> ADP [cytosol] + Reduced glutathione [cytosol] + H+ [cytosol] + Phosphate [cytosol]. Glutathione transport, encoded by k141_8_37.
- Hydrogen sulfide [cytosol] <-> Hydrogen sulfide [extracellular space]. H2s transport (diffusion), spontaneous (no gene). MetaNetX MNXR100494.
- H+ [periplasm] + Hexadecanoate (n-C16:0) [periplasm] -> H+ [cytosol] + Hexadecanoate (n-C16:0) [cytosol]. Hexadecanoate transport via proton symport, no gene assigned. MetaNetX MNXR100583.
- ATP [cytosol] + H2O [cytosol] + Hexanesulfonate [extracellular space] -> ADP [cytosol] + H+ [cytosol] + Hexanesulfonate [cytosol] + Phosphate [cytosol]. Hexanesulfonate transport via ABC system, encoded by k141_79_54. MetaNetX MNXR100620.
- ATP [cytosol] + H2O [cytosol] + L-Histidine [extracellular space] -> ADP [cytosol] + H+ [cytosol] + L-Histidine [cytosol] + Phosphate [cytosol]. L-histidine transport via ABC system (EC 3.6.3.21), encoded by k141_37_6 or k141_61_91 or k141_63_29 or k141_86_89. Rhea 29891, 29892; MetaNetX MNXR100644.
- 4-Amino-5-hydroxymethyl-2-methylpyrimidine [extracellular space] + ATP [cytosol] + H2O [cytosol] -> 4-Amino-5-hydroxymethyl-2-methylpyrimidine [cytosol] + ADP [cytosol] + H+ [cytosol] + Phosphate [cytosol]. Hydroxymethl pyrimidine phosphate ABC transport, encoded by k141_24_23 or k141_25_17.
- Sodium [extracellular space] + Succinate [extracellular space] -> Sodium [cytosol] + Succinate [cytosol]. Na+/succinate symporter, encoded by k141_131_38.
- 4-Hydroxyphenylacetate [extracellular space] + H+ [extracellular space] -> 4-Hydroxyphenylacetate [cytosol] + H+ [cytosol]. Ydroxyphenylacetate transport in via proton symporter, no gene assigned. MetaNetX MNXR95020.
- ATP [cytosol] + H2O [cytosol] + L-Isoleucine [extracellular space] -> ADP [cytosol] + H+ [cytosol] + L-Isoleucine [cytosol] + Phosphate [cytosol]. L-isoleucine transport via ABC system, encoded by k141_37_8 or k141_61_91 or k141_63_29 or k141_86_89. Rhea 29819, 29820; MetaNetX MNXR100821.
- Myo-Inositol [extracellular space] <-> Myo-Inositol [cytosol]. Myo-Inositol transport (transport mechanism unknown - evidence from biolog data), no gene assigned.
- H+ [extracellular space] + Myo-Inositol [extracellular space] -> H+ [cytosol] + Myo-Inositol [cytosol]. Inositol transport in via proton symport, encoded by k141_103_6 or k141_41_123. MetaNetX MNXR100841.
- L-Cysteate [extracellular space] + ATP [cytosol] + H2O [cytosol] -> L-Cysteate [cytosol] + ADP [cytosol] + H+ [cytosol] + Phosphate [cytosol]. Cysteate transport via ABC system, encoded by k141_79_54. MetaNetX MNXR101033.
- ATP [cytosol] + H2O [cytosol] + L-Leucine [extracellular space] -> ADP [cytosol] + H+ [cytosol] + L-Leucine [cytosol] + Phosphate [cytosol]. L-leucine transport via ABC system, encoded by k141_37_8 or k141_61_91 or k141_63_29 or k141_86_89. Rhea 29807, 29808; MetaNetX MNXR101054.
- H+ [extracellular space] + L-Leucine [extracellular space] -> H+ [cytosol] + L-Leucine [cytosol]. L leucine reversible transport via proton symport, encoded by k141_80_66. MetaNetX MNXR101055.
- ATP [cytosol] + H2O [cytosol] + Laminaribiose [extracellular space] -> ADP [cytosol] + H+ [cytosol] + Laminaribiose [cytosol] + Phosphate [cytosol]. Laminoribiose transport via ABC-transporter, no gene assigned. MetaNetX MNXR101099.
- ATP [cytosol] + H2O [cytosol] + Maltoheptaose [extracellular space] -> ADP [cytosol] + H+ [cytosol] + Maltoheptaose [cytosol] + Phosphate [cytosol]. MALTHPabc, no gene assigned. MetaNetX MNXR101352.
- D-Malate [extracellular space] <-> D-Malate [cytosol]. D-Malate transport (transport mechanism unknown - evidence from biolog data), no gene assigned.
- H+ [extracellular space] + L-Malate [extracellular space] -> H+ [cytosol] + L-Malate [cytosol]. L malate reversible transport via proton symport, encoded by k141_79_95. MetaNetX MNXR101372.
- L-Malate [extracellular space] + Sodium [extracellular space] -> L-Malate [cytosol] + Sodium [cytosol]. Namalate symporter, encoded by k141_131_38. MetaNetX MNXR101368.
- ATP [cytosol] + H2O [cytosol] + Mannotetraose [extracellular space] -> ADP [cytosol] + H+ [cytosol] + Mannotetraose [cytosol] + Phosphate [cytosol]. Mannotetraose transport via ABC transporter, no gene assigned. MetaNetX MNXR101399.
- ATP [cytosol] + H2O [cytosol] + L methionine R oxide [extracellular space] -> ADP [cytosol] + H+ [cytosol] + L methionine R oxide [cytosol] + Phosphate [cytosol]. L methionine R oxide transport via ABC system, encoded by k141_2_71 or (k141_104_85 and k141_155_21). MetaNetX MNXR101487.
- ATP [cytosol] + H2O [cytosol] + L Methionine S oxide [extracellular space] -> ADP [cytosol] + H+ [cytosol] + L Methionine S oxide [cytosol] + Phosphate [cytosol]. L methionine S oxide transport via ABC system, encoded by k141_2_71 or (k141_104_85 and k141_155_21). MetaNetX MNXR101482.
- ATP [cytosol] + H2O [cytosol] + L-Methionine [extracellular space] -> ADP [cytosol] + H+ [cytosol] + L-Methionine [cytosol] + Phosphate [cytosol]. L-methionine transport via ABC system, encoded by k141_14_5 or k141_2_71 or k141_61_91 or k141_63_29 or k141_86_89 or (k141_104_85 and k141_155_21). Rhea 29779, 29780; MetaNetX MNXR101489.
- Fumarate [extracellular space] + Sodium [extracellular space] -> Fumarate [cytosol] + Sodium [cytosol]. Na+/fumarate symporter, encoded by k141_131_38.
- ATP [cytosol] + H2O [cytosol] + Methanesulfonate [extracellular space] -> ADP [cytosol] + H+ [cytosol] + Methanesulfonate [cytosol] + Phosphate [cytosol]. Methanesulfonate transport via ABC system, encoded by k141_79_54. MetaNetX MNXR101741.
- 4 H+ [cytosol] + Sodium [cytosol] + NADH [cytosol] + Ubiquinone-8 [cytosol] -> 3 H+ [periplasm] + Sodium [periplasm] + NAD+ [cytosol] + Ubiquinol-8 [cytosol]. NADH: quinone oxidoreductas, NQR-type, encoded by k141_29_14 and k141_29_15 and k141_29_16 and k141_29_18. MetaNetX MNXR101878.
- Potassium [periplasm] + Sodium [periplasm] -> Potassium [cytosol] + Sodium [cytosol]. Potassium/sodium symport system (periplasm), encoded by k141_131_56.
- Potassium [extracellular space] <-> Potassium [cytosol]. Potassium transport via uniport (facilitated diffusion), encoded by k141_103_57. Rhea 29463, 29464; MetaNetX MNXR100950.
- Potassium [cytosol] + Sodium [extracellular space] -> Potassium [extracellular space] + Sodium [cytosol]. NAKtr, encoded by k141_23_4. MetaNetX MNXR101907.
- ATP [cytosol] + H2O [cytosol] + Potassium [extracellular space] -> ADP [cytosol] + H+ [cytosol] + Potassium [cytosol] + Phosphate [cytosol]. Potassium ABC transporter (EC 3.6.3.10, 3.6.3.12), encoded by k141_155_16 or k141_155_17 or k141_37_45 or (k141_155_16 and k141_155_17) or (k141_155_15 and k141_155_16 and k141_155_17). Rhea 16777, 16778; MetaNetX MNXR100657.
- 2 H+ [extracellular space] + Sodium [cytosol] -> 2 H+ [cytosol] + Sodium [extracellular space]. Sodium proton antiporter (H:NA is 2), encoded by k141_133_69 or k141_8_49 or (k141_133_69 and k141_133_70) or (k141_28_14 and k141_8_49). Rhea 29251, 29252; MetaNetX MNXR101915.
- H+ [periplasm] + Ammonium [periplasm] -> H+ [cytosol] + Ammonium [cytosol]. Ammonia ireversible transport (periplasm), encoded by k141_78_167. MetaNetX MNXR101953.
- H+ [periplasm] + Octadecanoate (n-C18:0) [periplasm] -> H+ [cytosol] + Octadecanoate (n-C18:0) [cytosol]. Octadecanoate transport via proton symport, no gene assigned. MetaNetX MNXR102142.
- H+ [periplasm] + Octadecenoate (n-C18:1) [periplasm] -> H+ [cytosol] + Octadecenoate (n-C18:1) [cytosol]. Octadecenoate transport via proton symport, no gene assigned. MetaNetX MNXR102143.
- Oxalate [extracellular space] <-> Oxalate [cytosol]. OXAt_1, no gene assigned.
- Pimelate [extracellular space] -> Pimelate [cytosol]. PIMEtr, no gene assigned. MetaNetX MNXR102846.
- ATP [cytosol] + H2O [cytosol] + Phosphate [extracellular space] -> ADP [cytosol] + H+ [cytosol] + 2 Phosphate [cytosol]. Phosphate transport via ABC system (EC 3.6.3.27), encoded by k141_78_101 or k141_78_102 or k141_78_103 or k141_79_12 or (k141_78_101 and k141_78_102) or (k141_78_101 and k141_78_103) or (k141_78_101 and k141_78_102 and k141_78_103) or (k141_78_101 and k141_78_103 and k141_78_104) or (k141_78_101 and k141_78_102 and k141_78_103 and k141_78_104). Rhea 24440, 24441; MetaNetX MNXR102870.
- 3 Sodium [extracellular space] + Phosphate [extracellular space] -> 3 Sodium [cytosol] + Phosphate [cytosol]. Phosphate transport in/out via three Na+ symporter, encoded by k141_50_22. MetaNetX MNXR102874.
- H2O [cytosol] + Sodium [cytosol] + Diphosphate [cytosol] -> H+ [cytosol] + Sodium [extracellular space] + 2 Phosphate [cytosol]. Inorganic diphosphatase (sodium translocation), encoded by k141_86_34. MetaNetX MNXR103072.
- ATP [cytosol] + H2O [cytosol] + Diphosphate [extracellular space] -> ADP [cytosol] + H+ [cytosol] + Phosphate [cytosol] + Diphosphate [cytosol]. Diphosphate transport in via ABC system, encoded by k141_78_101 and k141_78_103 and k141_78_104. MetaNetX MNXR103111.
- H+ [extracellular space] + Diphosphate [extracellular space] -> H+ [cytosol] + Diphosphate [cytosol]. Diphosphate transporter,, encoded by k141_79_12.
- ATP [cytosol] + H2O [cytosol] + L-Proline [extracellular space] -> ADP [cytosol] + H+ [cytosol] + Phosphate [cytosol] + L-Proline [cytosol]. L-proline transport via ABC system, encoded by k141_147_5 or k141_61_91 or k141_63_29 or k141_86_89 or (k141_104_84 and k141_155_22) or (k141_104_85 and k141_155_21) or (k141_155_21 and k141_155_22) or (k141_155_21 and k141_155_22 and k141_155_23). Rhea 29815, 29816; MetaNetX MNXR103210.
- ATP [cytosol] + H2O [cytosol] + Putrescine [extracellular space] -> ADP [cytosol] + H+ [cytosol] + Phosphate [cytosol] + Putrescine [cytosol]. Putrescine transport via ABC system (EC 3.6.3.31), encoded by k141_13_4 or (k141_13_1 and k141_13_2 and k141_13_4) or (k141_13_2 and k141_13_3 and k141_13_4) or (k141_13_1 and k141_13_2 and k141_13_3 and k141_13_4). Rhea 29995, 29996; MetaNetX MNXR103338.
- Agmatine [periplasm] + Putrescine [cytosol] <-> Agmatine [cytosol] + Putrescine [periplasm]. Agmatine/putrescine antiporter (periplasm), no gene assigned. MetaNetX MNXR95553.
- H+ [extracellular space] + Raffinose [extracellular space] -> H+ [cytosol] + Raffinose [cytosol]. Raffinose transport in via proton symport, no gene assigned. MetaNetX MNXR103416.
- H+ [extracellular space] + Riboflavin C17H20N4O6 [extracellular space] -> H+ [cytosol] + Riboflavin C17H20N4O6 [cytosol]. Riboflavin transport in via proton symport, encoded by k141_22_32 and k141_79_54. MetaNetX MNXR104030.
- Salicylate [extracellular space] <-> Salicylate [cytosol]. SALCt, no gene assigned.
- ATP [cytosol] + H2O [cytosol] + Iron bound extracellular staphyloferrin B [extracellular space] -> ADP [cytosol] + Fe2+ [cytosol] + H+ [cytosol] + Phosphate [cytosol] + Staphyloferrin B [cytosol]. Siderophore Mediated Iron Acquisition: Staphyloferrin A transport via ABC, encoded by k141_108_12.
- Staphyloferrin B [cytosol] -> Staphyloferrin B [extracellular space]. STFRNBt, no gene assigned.
- ATP [cytosol] + H2O [cytosol] + Iron bound extracellular staphyloferrin A [extracellular space] -> ADP [cytosol] + Fe2+ [cytosol] + H+ [cytosol] + Phosphate [cytosol] + Staphyloferrin A [cytosol]. Siderophore Mediated Iron Acquisition: Staphyloferrin B transport via ABC, encoded by k141_108_12.
- ATP [cytosol] + H2O [cytosol] + Staphyloferrin A [cytosol] -> ADP [cytosol] + H+ [cytosol] + Phosphate [cytosol] + Staphyloferrin A [extracellular space]. Siderophore Mediated Iron Acquisition: Staphyloferrin A export, encoded by k141_108_12.
- H+ [extracellular space] + Sulfate [extracellular space] -> H+ [cytosol] + Sulfate [cytosol]. Sulfate transport in via proton symport, encoded by k141_147_36. Rhea 28574, 28575; MetaNetX MNXR104466.
- ATP [cytosol] + H2O [cytosol] + Spermidine [extracellular space] -> ADP [cytosol] + H+ [cytosol] + Phosphate [cytosol] + Spermidine [cytosol]. Spermidine transport via ABC system (EC 3.6.3.31), encoded by k141_13_2 or k141_13_4 or (k141_13_1 and k141_13_2 and k141_13_4) or (k141_13_2 and k141_13_3 and k141_13_4). Rhea 29999, 30000; MetaNetX MNXR104494.
- ATP [cytosol] + H2O [cytosol] + Sucrose [periplasm] -> ADP [cytosol] + H+ [cytosol] + Phosphate [cytosol] + Sucrose [cytosol]. Sucrose ABC transporter (periplasm), encoded by k141_104_85 and k141_155_21. MetaNetX MNXR104639.
- ATP [cytosol] + H2O [cytosol] + Sulfate [extracellular space] -> ADP [cytosol] + H+ [cytosol] + Phosphate [cytosol] + Sulfate [cytosol]. Sulfate transport via ABC system (EC 3.6.3.25), encoded by k141_147_36 or k141_31_27 or k141_37_6. Rhea 10192, 10193; MetaNetX MNXR104655.
- Sulfur [extracellular space] <-> Sulfur [cytosol]. Sulfur diffusion, spontaneous (no gene). MetaNetX MNXR138845.
- D-tartrate [extracellular space] <-> D-tartrate [cytosol]. D-tartrate transport (transport mechanism unknown - evidence from biolog data), no gene assigned.
- ATP [cytosol] + H2O [cytosol] + Taurine [extracellular space] -> ADP [cytosol] + H+ [cytosol] + Phosphate [cytosol] + Taurine [cytosol]. Taurine transport via ABC system (EC 3.6.3.36), encoded by k141_79_54. Rhea 14613, 14614; MetaNetX MNXR104732.
- ATP [cytosol] + H2O [cytosol] + Thiamin [extracellular space] -> ADP [cytosol] + H+ [cytosol] + Phosphate [cytosol] + Thiamin [cytosol]. Thiamine transport via ABC system, encoded by k141_24_23 or k141_25_17. MetaNetX MNXR138862.
- H+ [periplasm] + Tetradecanoate (n-C14:0) [periplasm] -> H+ [cytosol] + Tetradecanoate (n-C14:0) [cytosol]. Tetradecanoate transport via proton symport, no gene assigned. MetaNetX MNXR104971.
- H+ [extracellular space] + Urate [extracellular space] -> H+ [cytosol] + Urate [cytosol]. Urate permease, encoded by k141_83_171. MetaNetX MNXR105146.
- H+ [extracellular space] + Uracil [extracellular space] -> H+ [cytosol] + Uracil [cytosol]. Uracil transport in via proton symport, encoded by k141_83_171. Rhea 29239, 29240; MetaNetX MNXR105148.
- ATP [cytosol] + H2O [cytosol] + L-Valine [extracellular space] -> ADP [cytosol] + H+ [cytosol] + Phosphate [cytosol] + L-Valine [cytosol]. L-valine transport via ABC system, encoded by k141_37_8 or k141_61_91 or k141_63_29 or k141_86_89. Rhea 29803, 29804; MetaNetX MNXR105187.
- H+ [extracellular space] + L-Valine [extracellular space] -> H+ [cytosol] + L-Valine [cytosol]. L valine reversible transport via proton symport, encoded by k141_80_66. MetaNetX MNXR105188.
- H+ [extracellular space] + Xanthine [extracellular space] -> H+ [cytosol] + Xanthine [cytosol]. Xanthine transport in via proton symport, encoded by k141_83_171. Rhea 29663, 29664; MetaNetX MNXR105227.
- ATP [cytosol] + H2O [cytosol] + Xylotriose [extracellular space] -> ADP [cytosol] + H+ [cytosol] + Phosphate [cytosol] + Xylotriose [cytosol]. Xylotriose ABC transport, no gene assigned. MetaNetX MNXR105250.
- ATP [cytosol] + H2O [cytosol] + Xylan (4 backbone units, 1 glcur side chain) [extracellular space] -> ADP [cytosol] + H+ [cytosol] + Phosphate [cytosol] + Xylan (4 backbone units, 1 glcur side chain) [cytosol]. Oligo-xylan ABC transport, no gene assigned. MetaNetX MNXR105251.
- ATP [cytosol] + H2O [cytosol] + Xylobiose [extracellular space] -> ADP [cytosol] + H+ [cytosol] + Phosphate [cytosol] + Xylobiose [cytosol]. Xylobiose ABC transport, no gene assigned. MetaNetX MNXR105252.
- ATP [cytosol] + H2O [cytosol] + D-Xylose [extracellular space] -> ADP [cytosol] + H+ [cytosol] + Phosphate [cytosol] + D-Xylose [cytosol]. D-xylose transport via ABC system, encoded by k141_25_17. Rhea 29899, 29900; MetaNetX MNXR105268.
- H+ [extracellular space] + D-Xylose [extracellular space] -> H+ [cytosol] + D-Xylose [cytosol]. D-xylose transport in via proton symport, encoded by k141_103_6 or k141_41_123. Rhea 28959, 28960; MetaNetX MNXR105271.
- ATP [cytosol] + H2O [cytosol] + Zinc [extracellular space] -> ADP [cytosol] + H+ [cytosol] + Phosphate [cytosol] + Zinc [cytosol]. Zinc transport via ABC system (EC 3.6.3.5), encoded by k141_147_5 or k141_22_5 or (k141_147_4 and k141_147_5) or (k141_147_5 and k141_80_36) or (k141_61_15 and k141_80_36). Rhea 29795, 29796; MetaNetX MNXR105281.
- Folate [extracellular space] -> Folate [cytosol]. Facilitated diffusion, encoded by k141_22_32 and k141_79_54. MetaNetX MNXR105408.
- R Acetoin [extracellular space] + ATP [cytosol] + H2O [cytosol] -> R Acetoin [cytosol] + ADP [cytosol] + H+ [cytosol] + Phosphate [cytosol]. Acetoin transport via ABC system, encoded by k141_86_89 or (k141_22_32 and k141_61_57). MetaNetX MNXR95424.
- R Acetoin [cytosol] + ATP [cytosol] + H2O [cytosol] -> R Acetoin [extracellular space] + ADP [cytosol] + H+ [cytosol] + Phosphate [cytosol]. Acetoin efflux  via ABC system, encoded by k141_22_32 and k141_61_57. MetaNetX MNXR95425.
- ATP [cytosol] + Choline [extracellular space] + H2O [cytosol] -> ADP [cytosol] + Choline [cytosol] + H+ [cytosol] + Phosphate [cytosol]. Choline transport via ABC system, encoded by k141_155_21 or (k141_104_85 and k141_155_21) or (k141_155_21 and k141_155_22 and k141_78_15). Rhea 38715, 38716; MetaNetX MNXR96691.
- ATP [cytosol] + Choline [cytosol] + H2O [cytosol] -> ADP [cytosol] + Choline [extracellular space] + H+ [cytosol] + Phosphate [cytosol]. T00114b, encoded by k141_104_85 and k141_155_21.
- Co2+ [cytosol] <-> Co2+ [extracellular space]. Cobalt (Co+2) transport via diffusion (extracellular to cytoplasm), encoded by k141_62_6 or k141_74_16 or k141_79_7. Rhea 28578, 28579; MetaNetX MNXR96821.
- ATP [cytosol] + Co2+ [extracellular space] + H2O [cytosol] -> ADP [cytosol] + Co2+ [cytosol] + H+ [cytosol] + Phosphate [cytosol]. Cobalt transport via ABC system, encoded by k141_22_32 or k141_64_22 or k141_79_54. Rhea 32779, 32780; MetaNetX MNXR96862.
- ATP [cytosol] + Copper [extracellular space] + H2O [cytosol] -> ADP [cytosol] + Copper [cytosol] + H+ [cytosol] + Phosphate [cytosol]. Copper transport via ABC system (EC 3.6.3.4), encoded by k141_119_14. Rhea 10376, 10377; MetaNetX MNXR96952.
- ATP [cytosol] + Copper [cytosol] + H2O [cytosol] -> ADP [cytosol] + Copper [extracellular space] + H+ [cytosol] + Phosphate [cytosol]. Copper export via ATPase (EC 3.6.3.4), encoded by k141_119_14. Rhea 10376, 10377; MetaNetX MNXR96950.
- L-Lactate [extracellular space] <-> L-Lactate [cytosol]. LACLt2, encoded by k141_79_17.
- 2 H+ [extracellular space] + L-Lactate [cytosol] + L-Malate [extracellular space] + Sodium [cytosol] -> 2 H+ [cytosol] + L-Lactate [extracellular space] + L-Malate [cytosol] + Sodium [extracellular space]. Malate HNa lactate antiporter, encoded by k141_28_14. MetaNetX MNXR101369.
- ATP [cytosol] + H2O [cytosol] + D-Methionine [extracellular space] -> ADP [cytosol] + H+ [cytosol] + D-Methionine [cytosol] + Phosphate [cytosol]. D-methionine transport via ABC system, encoded by k141_14_5 or k141_155_21 or k141_2_71 or k141_61_91 or (k141_104_85 and k141_155_21) or (k141_155_22 and k141_8_37). Rhea 29767, 29768; MetaNetX MNXR101472.
- H+ [extracellular space] + D-Methionine [cytosol] -> H+ [cytosol] + D-Methionine [extracellular space]. Methionine antiporter, encoded by k141_108_39.
- ATP [cytosol] + H2O [cytosol] + Magnesium [extracellular space] -> ADP [cytosol] + H+ [cytosol] + Magnesium [cytosol] + Phosphate [cytosol]. Magnesium transport via ABC system (EC 3.6.3.2), encoded by k141_62_6. Rhea 10260, 10261; MetaNetX MNXR101505.
- Magnesium [cytosol] <-> Magnesium [extracellular space]. Magnesium transport in/out via permease (no H+), encoded by k141_29_3 or k141_62_6 or k141_74_16 or k141_79_7 or k141_80_5. Rhea 29827, 29828; MetaNetX MNXR101507.
- ATP [cytosol] + H2O [cytosol] + Manganese [extracellular space] -> ADP [cytosol] + H+ [cytosol] + Manganese [cytosol] + Phosphate [cytosol]. Manganese transport via ABC system (EC 3.6.3.35), encoded by k141_108_48 or k141_147_5 or (k141_147_5 and k141_80_36). Rhea 17365, 17366; MetaNetX MNXR101680.
- 2 H+ [extracellular space] + Manganese [cytosol] -> 2 H+ [cytosol] + Manganese [extracellular space]. Mn2t, encoded by k141_79_48.
- H+ [extracellular space] + Manganese [extracellular space] -> H+ [cytosol] + Manganese [cytosol]. Manganese transport in via proton symport, encoded by k141_79_48. Rhea 29007, 29008; MetaNetX MNXR101681.
- ATP [cytosol] + H2O [cytosol] + Molybdate [extracellular space] -> ADP [cytosol] + H+ [cytosol] + Molybdate [cytosol] + Phosphate [cytosol]. Molybdate transport via ABC system (EC 3.6.3.29), encoded by k141_13_2 and k141_14_5. Rhea 22020, 22021; MetaNetX MNXR101689.
- ATP [cytosol] + H2O [cytosol] + Molybdate [cytosol] -> ADP [cytosol] + H+ [cytosol] + Molybdate [extracellular space] + Phosphate [cytosol]. T06232b (EC 3.6.3.29), encoded by k141_13_2 and k141_14_5.
- ATP [cytosol] + H2O [cytosol] + Nickel [extracellular space] -> ADP [cytosol] + H+ [cytosol] + Nickel [cytosol] + Phosphate [cytosol]. Nickel transport via ABC system (EC 3.6.3.24), encoded by k141_37_42 or k141_8_37. Rhea 15557, 15558; MetaNetX MNXR101959.
- Nickel [cytosol] <-> Nickel [extracellular space]. Nickel transport in/out via permease(noH+), encoded by k141_79_7. Rhea 29831, 29832; MetaNetX MNXR101958.
- ATP [cytosol] + H2O [cytosol] + D-Ribose [extracellular space] -> ADP [cytosol] + H+ [cytosol] + Phosphate [cytosol] + D-Ribose [cytosol]. D-ribose transport via ABC system (EC 3.6.3.17), encoded by k141_14_5 or k141_2_71 or k141_64_22 or (k141_64_22 and k141_70_13) or (k141_70_13 and k141_79_91). Rhea 29903, 29904; MetaNetX MNXR104034.
- ATP [cytosol] + H2O [cytosol] + D-Ribose [cytosol] -> ADP [cytosol] + H+ [cytosol] + Phosphate [cytosol] + D-Ribose [extracellular space]. D ribose transport out via ABC system, encoded by k141_64_22. Rhea 29903, 29904; MetaNetX MNXR104035.

Genes: k141_86_89, k141_22_32, k141_61_57, k141_37_8, k141_61_91, k141_63_29, k141_103_6, k141_154_8, k141_79_95, k141_8_37, k141_79_54, k141_10_16, k141_119_14, k141_22_5, k141_155_21, k141_104_85, k141_155_22, k141_78_15, k141_62_6, k141_74_16, k141_79_7, k141_64_22, k141_24_26, k141_24_50, k141_135_33, k141_108_12, k141_79_121, k141_135_66, k141_135_67, k141_13_4, k141_147_5, k141_108_13, k141_25_17, k141_79_14, k141_79_34, k141_41_123, k141_133_33, k141_37_6, k141_133_31, k141_83_96, k141_31_27, k141_104_84, k141_104_86, k141_155_23, k141_24_23, k141_131_38, k141_155_16, k141_155_17, k141_37_45, k141_155_15, k141_103_57, k141_79_17, k141_80_66, k141_28_14, k141_14_5, k141_2_71, k141_108_39, k141_29_3, k141_80_5, k141_108_48, k141_80_36, k141_79_48, k141_13_2, k141_29_14, k141_29_15, k141_29_16, k141_29_18, k141_131_56, k141_23_4, k141_133_69, k141_8_49, k141_133_70, k141_78_167, k141_37_42, k141_78_101, k141_78_102, k141_78_103, k141_79_12, k141_78_104, k141_50_22, k141_86_34, k141_13_1, k141_13_3, k141_70_13, k141_79_91, k141_147_36, k141_83_171, k141_147_4, k141_61_15

Subsystem: Transport